modelPP_HSA (edkerk/pcSecYeastSpecies), a genome-scale metabolic model of Komagataella phaffii GS115: subsystems with one or two reactions
The model file names no subsystems; reactions are grouped by the subsystem or pathway that their identifiers have in BiGG, VMH, KEGG or MetaCyc, so a group may be only a fragment of its pathway.

N-Glycan biosynthesis
1. m7masnB transport from endoplasmic reticulum to Golgi apparatus (M7MASNBterg)
   G10694 [endoplasmic reticulum] <-> G10694 [Golgi]

Propanoate metabolism
1. 2-Hydroxybutyrate:NAD+ oxidoreductase (2HBO), EC 1.1.1.27
   NAD+ + 2-Hydroxybutyrate <-> H+ + NADH + 2-Oxobutanoate  (cytoplasm)
2. Acetoacetyl-CoA:acetate CoA-transferase (AACOAT), EC 6.2.1.16
   ATP + CoA + Acetoacetate <-> Diphosphate + AMP + Acetoacetyl-CoA  (mitochondrion)

Other Amino Acid Metabolism
1. 4-acetamidobutyrate deacetylase (AABTN), EC 3.5.1.63
   H2O + 4-Acetamidobutanoate -> Acetate + 4-Aminobutanoate  (cytoplasm)

Methylglyoxal Metabolism
1. Aminoacetone:oxygen oxidoreductase(deaminating)(flavin-containing) (AACTOOR), EC 1.4.3.21, 1.4.3.4, 1.4.3.6
   H2O + Oxygen + Aminoacetone -> Ammonium + H2O2 + Methylglyoxal  (cytoplasm)
2. methylglyoxal synthase (MGSA), EC 4.2.3.3
   Dihydroxyacetone phosphate -> Phosphate + Methylglyoxal  (cytoplasm)

Threonine and Lysine Metabolism
1. L-2-amino-3-oxobutanoate decarboxylation (spontaneous) (AOBUTDs), EC 1.1.1.381
   H+ + L-2-Amino-3-oxobutanoate -> CO2 + Aminoacetone  (cytoplasm)
2. non-enzymatic reaction (OXAGm), EC 1.1.1.286, 1.1.1.87
   H+ + Oxaloglutarate <-> CO2 + 2-Oxoadipate  (mitochondrion)

Arabinose Metabolism
1. D-arabinose 1-dehydrogenase (NADP) (ARAB1D2), EC 1.1.1.117
   NADP + D-Arabinose -> H+ + NADPH + D-Arabinono-1,4-lactone  (cytoplasm)

Fatty acid biosynthesis
1. Myristicoyl-CoA desaturase (n-C14:0CoA -> n-C14:1CoA) (DESAT14), EC 1.14.19.1
   H+ + Oxygen + NADPH + Tetradecanoyl-CoA -> 2 H2O + NADP + Tetradecenoyl-CoA  (cytoplasm)

Galactose metabolism
1. alpha-D-glucoside glucohydrase (DGGH), EC 3.2.1.20, 3.2.1.22
   H2O + D-Gal-alpha-1->6D-Glucose -> D-Glucose + D-Galactose  (cytoplasm)
2. Galactosylglycerol galactohydrolase (GGLGH), EC 3.2.1.22
   H2O + Galactosylglycerol <-> Glycerol + D-Galactose  (cytoplasm)

Pantothenate and CoA biosynthesis
1. panthetheine-phosphate adenylyltransferase (PTPATim), EC 2.7.7.3
   H+ + ATP + Pantetheine 4'-phosphate -> Diphosphate + Dephospho-CoA  (mitochondrion)
2. dephospho-CoA kinase, mitochondrial (DPCOAKm), EC 2.7.1.24
   ATP + Dephospho-CoA -> H+ + ADP + CoA  (mitochondrion)

Riboflavin metabolism
1. FMN adenylyltransferase (FMNATm), EC 2.7.7.2
   H+ + ATP + FMN -> Diphosphate + FAD  (mitochondrion)
2. FAD diphosphatase (FADDP), EC 3.6.1.18, 3.6.1.9
   H2O + FAD -> 2 H+ + AMP + FMN  (cytoplasm)

Glycine and Serine Metabolism
1. glycine C-acetyltransferase (GLYAT), EC 2.3.1.29, 2.3.1.37
   CoA + L-2-Amino-3-oxobutanoate -> Acetyl-CoA + Glycine  (cytoplasm)

NAD Biosynthesis
1. NAD nucleosidase, mitochondrial (NADNm), EC 3.2.2.5, 3.2.2.6, 3.5.1.-
   H2O + NAD+ -> H+ + Nicotinamide + ADP-ribose  (mitochondrion)
2. NADP phosphatase (NADPPPSm), EC 3.1.3.-, 3.1.3.1, 3.1.3.2
   H2O + NADP -> Phosphate + NAD+  (mitochondrion)

Glycine, serine and threonine metabolism
1. 2-Oxobutanoate dehydrogenase, cytosolic (OBDHc)
   NAD+ + CoA + 2-Oxobutanoate -> CO2 + NADH + Propanoyl-CoA  (mitochondrion)

Glyoxylate Biosynthesis
1. L-1-Pyrroline-3-hydroxy-5-carboxylate spontaneous conversion to L-4-Hydroxyglutamate semialdehyde (PHCHGS)
   H2O + H+ + L-1-Pyrroline-3-hydroxy-5-carboxylate <-> L-4-Hydroxyglutamate semialdehyde  (mitochondrion)

NAD Metabolism
1. purine-nucleoside phosphorylase (PNP), EC 2.4.2, 2.4.2.1
   Phosphate + N-Ribosylnicotinamide <-> H+ + Nicotinamide + alpha-D-Ribose 1-phosphate  (cytoplasm)

D-Alanine metabolism
1. pyruvate peroxisomal transport via proton symport (PYRt2p)
   H+ [cytoplasm] + Pyruvate [cytoplasm] <-> H+ [peroxisome] + Pyruvate [peroxisome]
2. D-Alanine transport to perixosome (DALAxt)
   D-Alanine [cytoplasm] <-> D-Alanine [peroxisome]

Methionine Metabolism
1. O-succinylhomoserine lyase (L-cysteine) (SHSL1), EC 2.5.1.48
   L-Cysteine + O-Succinyl-L-homoserine -> H+ + Succinate + L-Cystathionine  (cytoplasm)
2. O-succinylhomoserine lyase (elimination), reversible (SHSL4r), EC 2.5.1.48, 4.2.99.9, 4.3.1
   H2O + O-Succinyl-L-homoserine <-> H+ + Ammonium + Succinate + 2-Oxobutanoate  (cytoplasm)

Pentose and glucuronate interconversions
1. xylitol dehydrogenase (D-xyulose-forming) (XYLTD_D), EC 1.1.1.14, 1.1.1.9
   NAD+ + Xylitol -> H+ + NADH + D-Xylulose  (cytoplasm)

Vitamin B6 metabolism
1. pyridoxine 5'-phosphate synthase (PDX5PSYN)
   NAD+ + Pyruvate + Glyceraldehyde 3-phosphate + O-Phospho-4-hydroxy-L-threonine -> 2 H2O + Phosphate + 2 CO2 + NADH + Pyridoxine 5'-phosphate  (cytoplasm)

Butanoate metabolism
1. HCO3 equilibration reaction (HCO3E), EC 4.2.1.1
   H2O + CO2 <-> H+ + Bicarbonate  (cytoplasm)

Urea cycle/amino group metabolism
1. HCO3 equilibration reaction (HCO3Em), EC 4.2.1.1
   H2O + CO2 <-> H+ + Bicarbonate  (mitochondrion)

--
1. HCO3 equilibrium reaction, nuclear (HCO3En), EC 4.2.1.1
   H2O + CO2 <-> H+ + Bicarbonate  (nucleus)

Cell Envelope Biosynthesis
1. phosphoglucosamine mutase (PGAMT), EC 5.4.2.10
   D-Glucosamine 1-phosphate <-> D-Glucosamine 6-phosphate  (cytoplasm)

Terpenoid backbone biosynthesis
1. geranylgeranyltranstransferase (GGTT), EC 2.5.1.81
   Isopentenyl diphosphate + Geranylgeranyl diphosphate -> Diphosphate + All trans Pentaprenyl diphosphate  (cytoplasm)

Transport of unknown mechanism
1. 4-Aminobenzoate mitochondrial transport via diffusion (4ABZt)
   4-Aminobenzoate [cytoplasm] <-> 4-Aminobenzoate [extracellular]

Cysteine Metabolism
1. 3-sulfinopyruvate hydrolase (spotaneous reaction) (3SPYRSP), EC 3.13.1
   H2O + 3-Sulfinylpyruvate -> H+ + Pyruvate + Sulfite  (cytoplasm)
2. serine O-acetyltransferase (SERAT), EC 2.3.1.30
   L-Serine + Acetyl-CoA -> CoA + O-Acetyl-L-serine  (cytoplasm)

Cholesterol metabolism
1. acetyl-CoA C-acetyltransferase, mitochondrial (ACACT1x), EC 2.3.1.9
   CoA + Acetoacetyl-CoA -> 2 Acetyl-CoA  (peroxisome)
2. hydroxymethylglutaryl-CoA lyase (HMGLm), EC 4.1.3.4
   Hydroxymethylglutaryl-CoA -> Acetyl-CoA + Acetoacetate  (mitochondrion)

TCA cycle
1. aconitase (ACONTx), EC 4.2.1.3
   Citrate <-> Isocitrate  (peroxisome)

Vitamins & Cofactor Biosynthesis
1. [acyl-carrier-protein] phosphodiesterase (ACPpds), EC 3.1.4.14
   H2O + acyl carrier protein -> H+ + Apo-[acyl-carrier-protein] + Pantetheine 4'-phosphate  (cytoplasm)

Glyoxylate and dicarboxylate metabolism
1. 2-dehydro-3-deoxy-phosphogluconate aldolase (DDPGA), EC 4.1.3.16, 4.1.3.42
   4-Hydroxy-2-oxoglutarate -> Pyruvate + Glyoxylate  (cytoplasm)

Membrane Lipid Metabolism
1. 3-hydroxyacyl-CoA dehydratase (3-hydroxybutanoyl-CoA) (ECOAH1), EC 4.2.1.150, 4.2.1.17, 4.2.1.55
   H2O + Crotonoyl-CoA -> (S)-3-Hydroxybutanoyl-CoA  (cytoplasm)
2. 3-hydroxyacyl-CoA dehydrogenase (acetoacetyl-CoA) (HACD1), EC 1.1.1.35
   NAD+ + (S)-3-Hydroxybutanoyl-CoA -> H+ + NADH + Acetoacetyl-CoA  (cytoplasm)

Valine, leucine and isoleucine degradation
1. 2-Methylprop-2-enoyl-CoA (2-Methylbut-2-enoyl-CoA) (ECOAH9ir), EC 4.2.1.17
   H2O + 2-Methylbut-2-enoyl-CoA -> (2S,3S)-3-Hydroxy-2-methylbutanoyl-CoA  (mitochondrion)

Glycosylphosphatidylinositol (GPI)-anchor biosynthesis
1. H2 phosphoethanolaminyl transferase, endoplasmic reticulum (H2ETer)
   G00146 + phosphatidylethanolamine, yeast-specific -> 1,2-Diacylglycerol, yeast-specific + G00147  (endoplasmic reticulum)

Inositol Metabolism
1. methylmalonate-semialdehyde dehydrogenase (malonic semialdehyde) (MMSAD3), EC 1.2.1, 1.2.1.18, 1.2.1.27
   NAD+ + CoA + 3-Oxopropanoate -> CO2 + NADH + Acetyl-CoA  (cytoplasm)

beta-Alanine metabolism
1. Spermidine:(acceptor) oxidoreductase (SPMDOX)
   H2O + Oxygen + Spermidine -> H2O2 + 4-Aminobutanal + 1,3-Diaminopropane  (cytoplasm)

Transport, Glycosomal
1. succinate transporter, peroxisome (SUCCtp)
   Succinate [peroxisome] <-> Succinate [cytoplasm]

Starch and sucrose metabolism
1. UDPglucose pyrophosphohydrolase (UDPGP), EC 3.6.1.45, 3.6.1.8, 3.6.1.9
   H2O + UDP-glucose -> 2 H+ + UMP + alpha-D-Glucose 1-phosphate  (cytoplasm)

Fatty acid oxidation, peroxisome
1. linolenoyl-CoA beta-oxidation (FAOXC183806x)
   2 Oxygen + 5 H2O + 5 CoA + 5 NAD+ + (9Z,12Z,15Z)-Octadecatrienoyl-CoA -> 2 H2O2 + 5 Acetyl-CoA + 5 H+ + 5 NADH + Octanoyl-CoA  (peroxisome)

Pentose phosphate pathway
1. spontaneous conversion (G15LACH)
   H2O + D-Glucono-1,5-lactone <-> H+ + D-gluconate  (cytoplasm)
2. D-ribulokinase (RBK_D)
   H+ + ADP + D-Ribulose 5-phosphate <-> ATP + D-ribulose  (cytoplasm)

NO3 transport
1. Nitrate permease (NO3t)
   Nitrate [extracellular] -> Nitrate [cytoplasm]

Glutamate metabolism
1. glutaminase (GLUN), EC 1.4.1.13, 1.4.7.1, 3.5.1.2
   H2O + L-Glutamine -> Ammonium + L-Glutamate  (cytoplasm)

Tyrosine metabolism
1. Homogentisate:oxygen 1,2-oxidoreductase (decyclizing) (HGNTOR), EC 1.13.11.5
   Oxygen + Homogentisate -> H+ + 4-Maleylacetoacetate  (cytoplasm)
2. maleylacetoacetate isomerase (MACACI), EC 5.2.1.2
   4-Maleylacetoacetate -> 4-Fumarylacetoacetate  (cytoplasm)

Heme Biosynthesis
1. 5-Aminolevulinate mitochondrial transport (5AOPtm)
   5-Aminolevulinate [cytoplasm] <-> 5-Aminolevulinate [mitochondrion]
2. protoporphyrinogen IX mitochondrial transport (PPPG9tm)
   Protoporphyrinogen IX [cytoplasm] <-> Protoporphyrinogen IX [mitochondrion]

Biomass and maintenance functions
1. ATP maintenance requirement (ATPM), EC 3.6.1.15, 3.6.1.3, 3.6.1.5
   H2O + ATP -> H+ + Phosphate + ADP  (cytoplasm)

Purine and Pyrimidine Biosynthesis
1. IMP dehydrogenase (IMPD), EC 1.1.1.205
   H2O + NAD+ + IMP -> H+ + NADH + Xanthosine 5'-phosphate  (cytoplasm)

Quinone Biosynthesis
1. 3-Hexaprenyl-4-hydroxy-5-methoxybenzoate decarboxylase, mitochondrial (3HPH5MBDCm), EC 4.1.1
   3-Hexaprenyl-4-hydroxy-5-methoxybenzoate -> CO2 + 2-Hexaprenyl-6-methoxyphenol  (mitochondrion)
2. 2-Hexaprenyl-6-methoxyphenol monooxygenase, mitochondrial (2HP6MPMOm)
   Oxygen + 2-Hexaprenyl-6-methoxyphenol -> H2O + 2-Hexaprenyl-6-methoxy-1,4-benzoquinone  (mitochondrion)

Fructose and mannose metabolism
1. L-rhamnose transport (RMNt)
   L-rhamnose [extracellular] <-> L-rhamnose [cytoplasm]